# Metabolic pathways - Helicobacter pylori Shi112 (part 4 of 4)
KEGG pathway hhp01100
Organism: Helicobacter pylori Shi112 (Prokaryotes > Bacteria > Campylobacterota > Helicobacter)
Genes are placed on KEGG's reference pathway by orthology. The organism may not use every step.

Further reactions:
Xanthosine 5'-phosphate <=> Xanthosine. Xanthosine 5'-phosphate + H2O <=> Xanthosine + Orthophosphate (R02719, EC 3.1.3.5). Catalysed by 5'/3'-nucleotidase: surE.
Xanthosine <=> Xanthine. Xanthosine + Orthophosphate <=> Xanthine + alpha-D-Ribose 1-phosphate (R02297, EC 2.4.2.1). Catalysed by purine-nucleoside phosphorylase: HPSH112_05865.
Deoxyguanosine <=> dGMP. dGMP + H2O <=> Deoxyguanosine + Orthophosphate (R01968, EC 3.1.3.5). Catalysed by 5'/3'-nucleotidase: surE.
Deoxyguanosine <=> Guanine. Deoxyguanosine + Orthophosphate <=> Guanine + 2-Deoxy-D-ribose 1-phosphate (R01969, EC 2.4.2.1). Catalysed by purine-nucleoside phosphorylase: HPSH112_05865.
Tetrahydrofolate <=> 10-Formyltetrahydrofolate. 10-Formyltetrahydrofolate + H2O <=> Formate + Tetrahydrofolate (R00944, EC 3.5.1.10). Catalysed by formyltetrahydrofolate deformylase: HPSH112_07245.
Folinic acid <=> 5,10-Methenyltetrahydrofolate. ATP + Folinic acid + H+ <=> ADP + Orthophosphate + 5,10-Methenyltetrahydrofolate (R02301, EC 6.3.3.2). Catalysed by 5-formyltetrahydrofolate cyclo-ligase: HPSH112_03185.
Tetrahydrofolate <=> 10-Formyltetrahydrofolate. L-Methionyl-tRNA + 10-Formyltetrahydrofolate <=> Tetrahydrofolate + N-Formylmethionyl-tRNA (R03940, EC 2.1.2.9). Catalysed by methionyl-tRNA formyltransferase: fmt (HPSH112_05655).
Adenylyl sulfate <=> P1,P4-Bis(5'-adenosyl)tetraphosphate. Adenylyl sulfate + ATP <=> Sulfate + P1,P4-Bis(5'-adenosyl)tetraphosphate (R01618, EC 2.7.7.53). Catalysed by ATP adenylyltransferase: HPSH112_03300.
Adenosine <=> Adenine. Adenosine + Orthophosphate <=> Adenine + alpha-D-Ribose 1-phosphate (R01561, EC 2.4.2.1). Catalysed by purine-nucleoside phosphorylase: HPSH112_05865.
AMP <=> Adenine. AMP + Diphosphate <=> Adenine + 5-Phospho-alpha-D-ribose 1-diphosphate (R00190, EC 2.4.2.7). Catalysed by adenine phosphoribosyltransferase: HPSH112_04170.
P1,P4-Bis(5'-adenosyl)tetraphosphate <=> ADP. ADP + ATP <=> Orthophosphate + P1,P4-Bis(5'-adenosyl)tetraphosphate (R00126, EC 2.7.7.53). Catalysed by ATP adenylyltransferase: HPSH112_03300.
3',5'-Cyclic AMP <=> AMP. 3',5'-Cyclic AMP + H2O <=> AMP (R00191, EC 3.1.4.17). Catalysed by 3',5'-cyclic-nucleotide phosphodiesterase: HPSH112_02300.
dADP <=> dAMP. ATP + dAMP <=> ADP + dADP (R01547, EC 2.7.4.3). Catalysed by adenylate kinase: adk.
dAMP <=> Deoxyadenosine. dAMP + H2O <=> Deoxyadenosine + Orthophosphate (R02088, EC 3.1.3.5). Catalysed by 5'/3'-nucleotidase: surE.
Deoxyadenosine <=> Adenine. Deoxyadenosine + Orthophosphate <=> Adenine + 2-Deoxy-D-ribose 1-phosphate (R02557, EC 2.4.2.1). Catalysed by purine-nucleoside phosphorylase: HPSH112_05865.
1-(5'-Phosphoribosyl)-5-amino-4-imidazolecarboxamide <=> 5-Amino-4-imidazolecarboxyamide. 1-(5'-Phosphoribosyl)-5-amino-4-imidazolecarboxamide + Diphosphate <=> 5-Amino-4-imidazolecarboxyamide + 5-Phospho-alpha-D-ribose 1-diphosphate (R04378, EC 2.4.2.7). Catalysed by adenine phosphoribosyltransferase: HPSH112_04170.
Hypoxanthine <=> Deoxyinosine. Deoxyinosine + Orthophosphate <=> Hypoxanthine + 2-Deoxy-D-ribose 1-phosphate (R02748, EC 2.4.2.1). Catalysed by purine-nucleoside phosphorylase: HPSH112_05865.
IMP <=> GMP. IMP + Ammonia + NADP+ <=> GMP + NADPH + H+ (R01134, EC 1.7.1.7). Catalysed by GMP reductase: HPSH112_02725.
Dimethylallyl diphosphate <=> tRNA containing 6-isopentenyladenosine. Dimethylallyl diphosphate + tRNA adenine <=> Diphosphate + tRNA containing 6-isopentenyladenosine (R01122, EC 2.5.1.75). Catalysed by tRNA dimethylallyltransferase: miaA (HPSH112_07150).
2-Oxobutanoate <=> Propanoyl-CoA. 2 Oxidized ferredoxin + 2-Oxobutanoate + CoA <=> 2 Reduced ferredoxin + Propanoyl-CoA + CO2 + 2 H+ (R01199, EC 1.2.7.1). Catalysed by pyruvate ferredoxin oxidoreductase alpha subunit: porA; pyruvate ferredoxin oxidoreductase beta subunit: HPSH112_05500; pyruvate ferredoxin oxidoreductase delta subunit: porD; pyruvate ferredoxin oxidoreductase gamma subunit: HPSH112_05485.
D-Fructose 1-phosphate <=> Glycerone phosphate. D-Fructose 1-phosphate <=> Glycerone phosphate + D-Glyceraldehyde (R02568, EC 4.1.2.13). Catalysed by fructose-bisphosphate aldolase, class II: HPSH112_00860.
beta-D-Glucose <=> beta-D-Glucose 6-phosphate. ATP + beta-D-Glucose <=> ADP + beta-D-Glucose 6-phosphate (R01600, EC 2.7.1.2). Catalysed by glucokinase: glk.
CTP <=> CMP. CTP + H2O <=> CMP + Diphosphate (R00515, EC 3.6.1.-). Catalysed by nucleoside triphosphate pyrophosphatase: HPSH112_06185.
CMP <=> Cytidine. CMP + H2O <=> Cytidine + Orthophosphate (R00511, EC 3.1.3.5). Catalysed by 5'/3'-nucleotidase: surE.
dCTP <=> dUTP. dCTP + H2O <=> dUTP + Ammonia (R02325, EC 3.5.4.13). Catalysed by dCTP deaminase: dcd (HPSH112_05365).
dUDP <=> dUMP. ATP + dUMP <=> ADP + dUDP (R02098, EC 2.7.4.9). Catalysed by dTMP kinase: tmk.
L-Serine <=> Dehydroalanine. L-Serine <=> Dehydroalanine + H2O (R00590, EC 4.3.1.17). Catalysed by L-serine dehydratase: HPSH112_00630.
L-Serine <=> 5,10-Methylenetetrahydromethanopterin. L-Serine + 5,6,7,8-Tetrahydromethanopterin <=> 5,10-Methylenetetrahydromethanopterin + Glycine + H2O (R09099, EC 2.1.2.1). Catalysed by glycine hydroxymethyltransferase: HPSH112_00900.
Uroporphyrinogen I <=> Coproporphyrinogen I. Uroporphyrinogen I <=> Coproporphyrinogen I + 4 CO2 (R04972, EC 4.1.1.37). Catalysed by uroporphyrinogen decarboxylase: hemE.
Hydroxyproline <=> L-1-Pyrroline-3-hydroxy-5-carboxylate. Hydroxyproline + NAD+ <=> L-1-Pyrroline-3-hydroxy-5-carboxylate + NADH + H+ (R03291, EC 1.5.1.2). Catalysed by pyrroline-5-carboxylate reductase: HPSH112_05760.
Hydroxyproline <=> L-1-Pyrroline-3-hydroxy-5-carboxylate. Hydroxyproline + NADP+ <=> L-1-Pyrroline-3-hydroxy-5-carboxylate + NADPH + H+ (R03293, EC 1.5.1.2). Catalysed by pyrroline-5-carboxylate reductase: HPSH112_05760.
alpha-D-Ribose 1-phosphate <=> D-Ribose 5-phosphate (R01057, EC 5.4.2.2, 5.4.2.7). Catalysed by phosphopentomutase: HPSH112_05870; phosphomannomutase / phosphoglucomutase: HPSH112_06380.
UMP <=> UTP. UTP + H2O <=> UMP + Diphosphate (R00662, EC 3.6.1.-). Catalysed by nucleoside triphosphate pyrophosphatase: HPSH112_06185.
UMP <=> Uridine. UMP + H2O <=> Uridine + Orthophosphate (R00963, EC 3.1.3.5). Catalysed by 5'/3'-nucleotidase: surE.
Thiamin diphosphate <=> Thiamin triphosphate. Thiamin diphosphate + ADP <=> Thiamin triphosphate + AMP (R11319, EC 2.7.4.3). Catalysed by adenylate kinase: adk.
2-Polyprenyl-6-methoxy-1,4-benzoquinone <=> 2-Polyprenyl-3-methyl-6-methoxy-1,4-benzoquinone. 2-Polyprenyl-6-methoxy-1,4-benzoquinone + S-Adenosyl-L-methionine <=> 2-Polyprenyl-3-methyl-6-methoxy-1,4-benzoquinone + S-Adenosyl-L-homocysteine (R08774). Catalysed by demethylmenaquinone methyltransferase / 2-methoxy-6-polyprenyl-1,4-benzoquinol methylase: ubiE.
Carboxynorspermidine <=> Norspermidine. Carboxynorspermidine <=> Norspermidine + CO2 (R09082, EC 4.1.1.96). Catalysed by carboxynorspermidine decarboxylase: HPSH112_00095.
meso-2,6-Diaminoheptanedioate <=> UDP-N-acetylmuramoyl-L-alanyl-gamma-D-glutamyl-meso-2,6-diaminopimelate. ATP + UDP-N-acetylmuramoyl-L-alanyl-D-glutamate + meso-2,6-Diaminoheptanedioate <=> ADP + Orthophosphate + UDP-N-acetylmuramoyl-L-alanyl-gamma-D-glutamyl-meso-2,6-diaminopimelate (R02788, EC 6.3.2.13). Catalysed by UDP-N-acetylmuramoyl-L-alanyl-D-glutamate--2,6-diaminopimelate ligase: murE (HPSH112_07565).
UDP-N-acetylmuramoyl-L-alanyl-gamma-D-glutamyl-meso-2,6-diaminopimelate <=> UDP-N-acetylmuramoyl-L-alanyl-D-glutamyl-6-carboxy-L-lysyl-D-alanyl-D-alanine. ATP + UDP-N-acetylmuramoyl-L-alanyl-gamma-D-glutamyl-meso-2,6-diaminopimelate + D-Alanyl-D-alanine <=> ADP + Orthophosphate + UDP-N-acetylmuramoyl-L-alanyl-D-glutamyl-6-carboxy-L-lysyl-D-alanyl-D-alanine (R04617, EC 6.3.2.10). Catalysed by UDP-N-acetylmuramoyl-tripeptide--D-alanyl-D-alanine ligase: HPSH112_03305.
UDP-N-acetylmuramoyl-L-alanyl-D-glutamyl-6-carboxy-L-lysyl-D-alanyl-D-alanine <=> Undecaprenyl-diphospho-N-acetylmuramoyl-L-alanyl-D-glutamyl-meso-2,6-diaminopimeloyl-D-alanyl-D-alanine. UDP-N-acetylmuramoyl-L-alanyl-D-glutamyl-6-carboxy-L-lysyl-D-alanyl-D-alanine + di-trans,poly-cis-Undecaprenyl phosphate <=> UMP + Undecaprenyl-diphospho-N-acetylmuramoyl-L-alanyl-D-glutamyl-meso-2,6-diaminopimeloyl-D-alanyl-D-alanine (R05630, EC 2.7.8.13). Catalysed by phospho-N-acetylmuramoyl-pentapeptide-transferase: mraY (HPSH112_04580).
Undecaprenyl-diphospho-N-acetylmuramoyl-L-alanyl-D-glutamyl-meso-2,6-diaminopimeloyl-D-alanyl-D-alanine <=> Undecaprenyl-diphospho-N-acetylmuramoyl-(N-acetylglucosamine)-L-alanyl-D-glutamyl-meso-2,6-diaminopimeloyl-D-alanyl-D-alanine. Undecaprenyl-diphospho-N-acetylmuramoyl-L-alanyl-D-glutamyl-meso-2,6-diaminopimeloyl-D-alanyl-D-alanine + UDP-N-acetyl-alpha-D-glucosamine <=> Undecaprenyl-diphospho-N-acetylmuramoyl-(N-acetylglucosamine)-L-alanyl-D-glutamyl-meso-2,6-diaminopimeloyl-D-alanyl-D-alanine + UDP (R05032, EC 2.4.1.227). Catalysed by UDP-N-acetylglucosamine--N-acetylmuramyl-(pentapeptide) pyrophosphoryl-undecaprenol N-acetylglucosamine transferase: murG (HPSH112_05740).
(Indol-3-yl)acetamide <=> Indole-3-acetate. (Indol-3-yl)acetamide + H2O <=> Indole-3-acetate + Ammonia (R03096, EC 3.5.1.4). Catalysed by amidase: amiE.
3-Hydroxyanthranilate <=> Cinnavalininate. 2 3-Hydroxyanthranilate + 4 Oxygen <=> Cinnavalininate + 2 Superoxide + 2 Hydrogen peroxide + 2 H+ (R02670, EC 1.11.1.6). Catalysed by catalase: HPSH112_02580, HPSH112_02630.
Nicotinate D-ribonucleotide <=> Nicotinate D-ribonucleoside. Nicotinate D-ribonucleotide + H2O <=> Nicotinate D-ribonucleoside + Orthophosphate (R03346, EC 3.1.3.5). Catalysed by 5'/3'-nucleotidase: surE.
Nicotinate D-ribonucleoside <=> Nicotinate. Nicotinate D-ribonucleoside + Orthophosphate <=> Nicotinate + alpha-D-Ribose 1-phosphate + H+ (R02295, EC 2.4.2.1). Catalysed by purine-nucleoside phosphorylase: HPSH112_05865.
NAD+ <=> NADP+. ATP + NAD+ <=> ADP + NADP+ (R00104, EC 2.7.1.23). Catalysed by NAD+ kinase: HPSH112_07805.
NAD+ <=> Nicotinamide. NAD+ + Histone N6-acetyl-L-lysine + H2O <=> Nicotinamide + Histone-L-lysine + O-Acetyl-ADP-ribose + H+ (R10633, EC 2.3.1.286). Catalysed by NAD-dependent protein deacetylase/lipoamidase: HPSH112_06300.
NAD+ <=> Nicotinamide. NAD+ + Protein N6-acetyl-L-lysine + H2O <=> Nicotinamide + Protein lysine + O-Acetyl-ADP-ribose + H+ (R10634, EC 2.3.1.286). Catalysed by NAD-dependent protein deacetylase/lipoamidase: HPSH112_06300.
dGDP <=> dGMP. ATP + dGMP <=> ADP + dGDP (R02090, EC 2.7.4.8). Catalysed by guanylate kinase: gmk.
L-Alanine <=> Pyruvate. L-Alanine + NAD+ + H2O <=> Pyruvate + Ammonia + NADH + H+ (R00396, EC 1.4.1.1). Catalysed by alanine dehydrogenase: HPSH112_07785.
L-Alanine <=> D-Alanine (R00401, EC 5.1.1.1). Catalysed by alanine racemase: HPSH112_04885.
4-Guanidinobutanamide <=> 4-Guanidinobutanoate. 4-Guanidinobutanamide + H2O <=> 4-Guanidinobutanoate + Ammonia (R03180, EC 3.5.1.4). Catalysed by amidase: amiE.
Indole <=> L-Tryptophan. L-Serine + Indole <=> L-Tryptophan + H2O (R00674, EC 4.2.1.20). Catalysed by tryptophan synthase alpha chain: trpA; tryptophan synthase beta chain: HPSH112_06410.
O-Phospho-L-serine <=> L-Cysteine. O-Phospho-L-serine + Hydrogen sulfide <=> L-Cysteine + Orthophosphate (R07274, EC 2.5.1.47). Catalysed by cysteine synthase: HPSH112_00515.
Thiamine <=> 5-(2-Hydroxyethyl)-4-methylthiazole + 4-Amino-5-hydroxymethyl-2-methylpyrimidine. Thiamine + H2O <=> 4-Amino-5-hydroxymethyl-2-methylpyrimidine + 5-(2-Hydroxyethyl)-4-methylthiazole + H+ (R02133, EC 3.5.99.2). Catalysed by thiaminase (transcriptional activator TenA): HPSH112_06455.
4-Amino-5-aminomethyl-2-methylpyrimidine <=> 4-Amino-5-hydroxymethyl-2-methylpyrimidine. 4-Amino-5-aminomethyl-2-methylpyrimidine + H2O <=> 4-Amino-5-hydroxymethyl-2-methylpyrimidine + Ammonia (R09993, EC 3.5.99.2). Catalysed by thiaminase (transcriptional activator TenA): HPSH112_06455.
dTTP <=> dTMP. dTTP + H2O <=> dTMP + Diphosphate (R11323, EC 3.6.1.-). Catalysed by nucleoside triphosphate pyrophosphatase: HPSH112_06185.
Thymidine <=> dTMP. dTMP + H2O <=> Thymidine + Orthophosphate (R01569, EC 3.1.3.5). Catalysed by 5'/3'-nucleotidase: surE.
7,8-Diaminononanoate <=> 8-Amino-7-(carboxyamino)nonanoate. 7,8-Diaminononanoate + CO2 <=> 8-Amino-7-(carboxyamino)nonanoate (R12933, EC 6.3.3.3). Catalysed by dethiobiotin synthetase: HPSH112_00140.
Biotin <=> Biotinyl-5'-AMP. ATP + Biotin <=> Diphosphate + Biotinyl-5'-AMP (R01074, EC 6.3.4.15). Catalysed by BirA family transcriptional regulator, biotin operon repressor / biotin---[acetyl-CoA-carboxylase] ligase: HPSH112_05650.
Biotinyl-5'-AMP <=> Holo-[carboxylase]. Biotinyl-5'-AMP + Apo-[carboxylase] <=> AMP + Holo-[carboxylase] (R05145, EC 6.3.4.15). Catalysed by BirA family transcriptional regulator, biotin operon repressor / biotin---[acetyl-CoA-carboxylase] ligase: HPSH112_05650.
Urea <=> HCO3-. Urea + 2 H2O <=> HCO3- + 2 Ammonia (R13420, EC 3.5.1.5). Catalysed by urease subunit alpha: ureB (HPSH112_00350); urease subunit gamma/beta: HPSH112_00355.
HCO3- <=> CO2. HCO3- + H+ <=> CO2 + H2O (R10092, EC 4.2.1.1). Catalysed by carbonic anhydrase: HPSH112_00020; carbonic anhydrase: HPSH112_05915.
Reduced FMN <=> Prenylated FMNH2. Dimethylallyl phosphate + Reduced FMN <=> Prenylated FMNH2 + Orthophosphate (R11225, EC 2.5.1.129). Catalysed by flavin prenyltransferase: HPSH112_07475.
Trimethylamine <=> Trimethylamine N-oxide. Trimethylamine + 2 Ferricytochrome c + H2O <=> Trimethylamine N-oxide + 2 Ferrocytochrome c + 2 H+ (R02560, EC 1.7.2.3). Catalysed by trimethylamine-N-oxide reductase (cytochrome c): HPSH112_05180.
Molybdoenzyme molybdenum cofactor <=> Guanylyl molybdenum cofactor. Molybdoenzyme molybdenum cofactor + GTP <=> Guanylyl molybdenum cofactor + Diphosphate (R11581, EC 2.7.7.77). Catalysed by molybdenum cofactor guanylyltransferase: HPSH112_03150.
Propanoate <=> Propanoyl-CoA. ATP + Propanoate + CoA <=> AMP + Diphosphate + Propanoyl-CoA (R00925, EC 6.2.1.1). Catalysed by acetyl-CoA synthetase: HPSH112_02285.
Agmatine <=> N-Carbamoylputrescine. Agmatine + H2O <=> N-Carbamoylputrescine + Ammonia (R01416, EC 3.5.3.12). Catalysed by agmatine deiminase: HPSH112_00230.
N-Carbamoylputrescine <=> Putrescine. N-Carbamoylputrescine + H2O <=> Putrescine + CO2 + Ammonia (R01152, EC 3.5.1.53). Catalysed by N-carbamoylputrescine amidase: HPSH112_03210.
Carboxyspermidine <=> Spermidine. Carboxyspermidine <=> Spermidine + CO2 (R09081, EC 4.1.1.96). Catalysed by carboxynorspermidine decarboxylase: HPSH112_00095.
Agmatine <=> N1-[(S)-3-amino-3-carboxypropyl]agmatine. N1-[(S)-3-amino-3-carboxypropyl]agmatine + NADP+ + H2O <=> Agmatine + L-Aspartate 4-semialdehyde + NADPH + H+ (R13291, EC 1.5.1.55). Catalysed by carboxyaminopropylagmatine dehydrogenase: HPSH112_07630.
L-Glutamate 5-semialdehyde <=> L-Glutamate. L-Glutamate 5-semialdehyde + NAD+ + H2O <=> L-Glutamate + NADH + H+ (R00245, EC 1.2.1.88). Catalysed by RHH-type transcriptional regulator, proline utilization regulon repressor / proline dehydrogenase / delta 1-pyrroline-5-carboxylate dehydrogenase: HPSH112_00250.
sn-Glycerol 3-phosphate <=> Glycerone phosphate. sn-Glycerol 3-phosphate + NAD+ <=> Glycerone phosphate + NADH + H+ (R00842, EC 1.1.1.94). Catalysed by glycerol-3-phosphate dehydrogenase (NAD(P)+): gpsA (HPSH112_04985).
sn-Glycerol 3-phosphate <=> Glycerone phosphate. sn-Glycerol 3-phosphate + NADP+ <=> Glycerone phosphate + NADPH + H+ (R00844, EC 1.1.1.94). Catalysed by glycerol-3-phosphate dehydrogenase (NAD(P)+): gpsA.
sn-Glycerol 3-phosphate <=> 1-Acyl-sn-glycerol 3-phosphate. Acyl phosphate + sn-Glycerol 3-phosphate <=> 1-Acyl-sn-glycerol 3-phosphate + Orthophosphate (R12241, EC 2.3.1.275). Catalysed by acyl phosphate:glycerol-3-phosphate acyltransferase: HPSH112_07640.
1-Organyl-2-lyso-sn-glycero-3-phosphocholine <=> 1-Radyl-2-acyl-sn-glycero-3-phosphocholine. 1-Radyl-2-acyl-sn-glycero-3-phosphocholine + H2O <=> 1-Organyl-2-lyso-sn-glycero-3-phosphocholine + Carboxylate (R07387, EC 3.1.1.4). Catalysed by phospholipase A1/A2: HPSH112_04550.
1,2-Diacyl-sn-glycerol <=> Phosphatidate. ATP + 1,2-Diacyl-sn-glycerol <=> ADP + Phosphatidate (R02240, EC 2.7.1.107). Catalysed by diacylglycerol kinase (ATP): HPSH112_03520.
CDP-diacylglycerol <=> Phosphatidylglycerophosphate. CDP-diacylglycerol + sn-Glycerol 3-phosphate <=> CMP + Phosphatidylglycerophosphate (R01801, EC 2.7.8.5). Catalysed by CDP-diacylglycerol---glycerol-3-phosphate 3-phosphatidyltransferase: HPSH112_02425.
Phosphatidylglycerophosphate <=> Phosphatidylglycerol. Phosphatidylglycerophosphate + H2O <=> Phosphatidylglycerol + Orthophosphate (R02029, EC 3.1.3.27). Catalysed by phosphatidylglycerophosphatase A: HPSH112_03320.
D-Glucose 6-phosphate <=> D-Glucose. ATP + D-Glucose <=> ADP + D-Glucose 6-phosphate (R00299, EC 2.7.1.2). Catalysed by glucokinase: glk.
D-Glucose 6-phosphate <=> D-Fructose 6-phosphate (R00771, EC 5.3.1.9). Catalysed by glucose-6-phosphate isomerase: pgi.
Glutathione <=> Cys-Gly. Glutathione + H2O <=> Cys-Gly + L-Glutamate (R00494, EC 3.4.19.13). Catalysed by gamma-glutamyltranspeptidase / glutathione hydrolase: HPSH112_05540.
Cys-Gly <=> Glycine + L-Cysteine. Cys-Gly + H2O <=> L-Cysteine + Glycine (R00899, EC 3.4.11.1). Catalysed by leucyl aminopeptidase: HPSH112_04180.
Glutathione <=> (5-L-Glutamyl)-L-amino acid. Glutathione + L-Amino acid <=> Cys-Gly + (5-L-Glutamyl)-L-amino acid (R01262, EC 2.3.2.2). Catalysed by gamma-glutamyltranspeptidase / glutathione hydrolase: HPSH112_05540.
R-S-Glutathione <=> R-S-Cysteinylglycine. R-S-Glutathione + H2O <=> R-S-Cysteinylglycine + L-Glutamate (R03916, EC 2.3.2.2). Catalysed by gamma-glutamyltranspeptidase / glutathione hydrolase: HPSH112_05540.
R-S-Cysteinylglycine <=> S-Substituted L-cysteine. R-S-Cysteinylglycine + H2O <=> S-Substituted L-cysteine + Glycine (R04951, EC 3.4.11.1). Catalysed by leucyl aminopeptidase: HPSH112_04180.
L-Fuculose 1-phosphate <=> Glycerone phosphate. L-Fuculose 1-phosphate <=> Glycerone phosphate + (S)-Lactaldehyde (R02262, EC 4.1.2.17). Catalysed by L-fuculose-phosphate aldolase: HPSH112_00545.
Nitroalkane <=> Nitrite. Ethylnitronate + Oxygen + Reduced FMN <=> Acetaldehyde + Nitrite + FMN + H2O (R00025, EC 1.13.12.16). Catalysed by nitronate monooxygenase: HPSH112_03130.
4-Hydroxy-2-oxoglutarate <=> Glyoxylate. 4-Hydroxy-2-oxoglutarate <=> Pyruvate + Glyoxylate (R00470, EC 4.1.3.42). Catalysed by 2-dehydro-3-deoxyphosphogluconate aldolase / (4S)-4-hydroxy-2-oxoglutarate aldolase: HPSH112_05435.
L-Asparagine <=> L-Aspartate. L-Asparagine + H2O <=> L-Aspartate + Ammonia (R00485, EC 3.5.1.1). Catalysed by L-asparaginase: HPSH112_03410.
Formamide <=> Ammonia. Formamide + H2O <=> Formate + Ammonia (R00524, EC 3.5.1.49). Catalysed by formamidase: amiF (HPSH112_06170).
ITP <=> IDP. ATP + IDP <=> ADP + ITP (R00722, EC 2.7.4.6). Catalysed by nucleoside-diphosphate kinase: ndk.
Ethanol <=> Acetaldehyde. Ethanol + NADP+ <=> Acetaldehyde + NADPH + H+ (R00746, EC 1.1.1.2). Catalysed by alcohol dehydrogenase (NADP+): HPSH112_05460.
Acyl-[acyl-carrier protein] <=> trans-2,3-Dehydroacyl-[acyl-carrier protein]. Acyl-[acyl-carrier protein] + NADP+ <=> trans-2,3-Dehydroacyl-[acyl-carrier protein] + NADPH + H+ (R01404, EC 1.3.1.10). Catalysed by enoyl-[acyl-carrier protein] reductase I: HPSH112_00960.
Deoxycytidine <=> dCMP. dCMP + H2O <=> Deoxycytidine + Orthophosphate (R01664, EC 3.1.3.5). Catalysed by 5'/3'-nucleotidase: surE.
(R)-S-Lactoylglutathione <=> (R)-Lactate. (R)-S-Lactoylglutathione + H2O <=> Glutathione + (R)-Lactate (R01736, EC 3.1.2.6). Catalysed by hydroxyacylglutathione hydrolase: HPSH112_02940.
Arachidonate <=> Phosphatidylcholine. Phosphatidylcholine + H2O <=> 1-Acyl-sn-glycero-3-phosphocholine + Arachidonate (R01317, EC 3.1.1.4). Catalysed by phospholipase A1/A2: HPSH112_04550.
Nicotinamide-beta-riboside <=> Nicotinamide. Nicotinamide-beta-riboside + Orthophosphate <=> Nicotinamide + alpha-D-Ribose 1-phosphate (R02294, EC 2.4.2.1). Catalysed by purine-nucleoside phosphorylase: HPSH112_05865.
Nicotinamide-beta-riboside <=> Nicotinamide D-ribonucleotide. Nicotinamide D-ribonucleotide + H2O <=> Nicotinamide-beta-riboside + Orthophosphate (R02323, EC 3.1.3.5). Catalysed by 5'/3'-nucleotidase: surE.
Nicotinamide D-ribonucleotide <=> NAD+. ATP + Nicotinamide D-ribonucleotide <=> Diphosphate + NAD+ (R00137, EC 2.7.7.18). Catalysed by nicotinate-nucleotide adenylyltransferase: HPSH112_06700.
Deoxyuridine <=> dUMP. dUMP + H2O <=> Deoxyuridine + Orthophosphate (R02102, EC 3.1.3.5). Catalysed by 5'/3'-nucleotidase: surE.
Deoxyuridine <=> Uracil. Deoxyuridine + Orthophosphate <=> Uracil + 2-Deoxy-D-ribose 1-phosphate (R02484, EC 2.4.2.1). Catalysed by purine-nucleoside phosphorylase: HPSH112_05865.
beta-D-Fructose 6-phosphate <=> alpha-D-Glucose 6-phosphate. alpha-D-Glucose 6-phosphate <=> beta-D-Fructose 6-phosphate (R02740, EC 5.3.1.9). Catalysed by glucose-6-phosphate isomerase: pgi.
2-Deoxy-D-ribose 1-phosphate <=> 2-Deoxy-D-ribose 5-phosphate (R02749, EC 5.4.2.7). Catalysed by phosphopentomutase: HPSH112_05870.
3-Oxoacyl-[acyl-carrier protein] <=> (3R)-3-Hydroxyacyl-[acyl-carrier protein]. (3R)-3-Hydroxyacyl-[acyl-carrier protein] + NADP+ <=> 3-Oxoacyl-[acyl-carrier protein] + NADPH + H+ (R02767, EC 1.1.1.100). Catalysed by 3-oxoacyl-[acyl-carrier protein] reductase: fabG.
(3R)-3-Hydroxyacyl-[acyl-carrier protein] <=> trans-2,3-Dehydroacyl-[acyl-carrier protein]. (3R)-3-Hydroxyacyl-[acyl-carrier protein] <=> trans-2,3-Dehydroacyl-[acyl-carrier protein] + H2O (R10208, EC 4.2.1.59). Catalysed by 3-hydroxyacyl-[acyl-carrier-protein] dehydratase: fabZ.
UDP-N-acetylmuramoyl-L-alanine <=> UDP-N-acetylmuramoyl-L-alanyl-D-glutamate. ATP + UDP-N-acetylmuramoyl-L-alanine + D-Glutamate <=> ADP + Orthophosphate + UDP-N-acetylmuramoyl-L-alanyl-D-glutamate (R02783, EC 6.3.2.9). Catalysed by UDP-N-acetylmuramoylalanine--D-glutamate ligase: murD (HPSH112_04575).
UDP-N-acetylmuramoyl-L-alanyl-gamma-D-glutamyl-L-lysine <=> UDPMurNAc(oyl-L-Ala-D-gamma-Glu-L-Lys-D-Ala-D-Ala). ATP + UDP-N-acetylmuramoyl-L-alanyl-gamma-D-glutamyl-L-lysine + D-Alanyl-D-alanine <=> ADP + Orthophosphate + UDPMurNAc(oyl-L-Ala-D-gamma-Glu-L-Lys-D-Ala-D-Ala) (R04573, EC 6.3.2.10). Catalysed by UDP-N-acetylmuramoyl-tripeptide--D-alanyl-D-alanine ligase: HPSH112_03305.
UDPMurNAc(oyl-L-Ala-D-gamma-Glu-L-Lys-D-Ala-D-Ala) <=> MurAc(oyl-L-Ala-D-gamma-Glu-L-Lys-D-Ala-D-Ala)-diphospho-undecaprenol. UDPMurNAc(oyl-L-Ala-D-gamma-Glu-L-Lys-D-Ala-D-Ala) + di-trans,poly-cis-Undecaprenyl phosphate <=> UMP + MurAc(oyl-L-Ala-D-gamma-Glu-L-Lys-D-Ala-D-Ala)-diphospho-undecaprenol (R05629, EC 2.7.8.13). Catalysed by phospho-N-acetylmuramoyl-pentapeptide-transferase: mraY.
MurAc(oyl-L-Ala-D-gamma-Glu-L-Lys-D-Ala-D-Ala)-diphospho-undecaprenol <=> Undecaprenyl-diphospho-N-acetylmuramoyl-(N-acetylglucosamine)-L-alanyl-gamma-D-glutamyl-L-lysyl-D-alanyl-D-alanine. MurAc(oyl-L-Ala-D-gamma-Glu-L-Lys-D-Ala-D-Ala)-diphospho-undecaprenol + UDP-N-acetyl-alpha-D-glucosamine <=> Undecaprenyl-diphospho-N-acetylmuramoyl-(N-acetylglucosamine)-L-alanyl-gamma-D-glutamyl-L-lysyl-D-alanyl-D-alanine + UDP (R05662, EC 2.4.1.227). Catalysed by UDP-N-acetylglucosamine--N-acetylmuramyl-(pentapeptide) pyrophosphoryl-undecaprenol N-acetylglucosamine transferase: murG.
Pantetheine <=> Pantetheine 4'-phosphate. ATP + Pantetheine <=> ADP + Pantetheine 4'-phosphate (R02971, EC 2.7.1.33). Catalysed by type III pantothenate kinase: HPSH112_02695.
UDP-N-acetylmuramoyl-L-alanine <=> UDP-N-acetylmuramate. ATP + UDP-N-acetylmuramate + L-Alanine <=> ADP + Orthophosphate + UDP-N-acetylmuramoyl-L-alanine (R03193, EC 6.3.2.8). Catalysed by UDP-N-acetylmuramate--alanine ligase: murC (HPSH112_03900).
2',3'-Cyclic AMP <=> 3'-AMP. 2',3'-Cyclic AMP + H2O <=> 3'-AMP (R03537, EC 3.1.4.16). Catalysed by 2',3'-cyclic-nucleotide 2'-phosphodiesterase / 3'-nucleotidase: HPSH112_00500.
3'-AMP <=> Adenosine. 3'-AMP + H2O <=> Adenosine + Orthophosphate (R01562, EC 3.1.3.6). Catalysed by 2',3'-cyclic-nucleotide 2'-phosphodiesterase / 3'-nucleotidase: HPSH112_00500; 5'/3'-nucleotidase: surE.
2',3'-Cyclic UMP <=> 3'-UMP. 2',3'-Cyclic UMP + H2O <=> 3'-UMP (R03538, EC 3.1.4.16). Catalysed by 2',3'-cyclic-nucleotide 2'-phosphodiesterase / 3'-nucleotidase: HPSH112_00500.
3'-UMP <=> Uridine. 3'-UMP + H2O <=> Uridine + Orthophosphate (R01877, EC 3.1.3.6). Catalysed by 2',3'-cyclic-nucleotide 2'-phosphodiesterase / 3'-nucleotidase: HPSH112_00500; 5'/3'-nucleotidase: surE.
Carbamate <=> Carbamoyl phosphate. ATP + Carbamate <=> ADP + Carbamoyl phosphate (R01395, EC 6.3.5.5). Catalysed by carbamoyl-phosphate synthase large subunit: carB; carbamoyl-phosphate synthase small subunit: HPSH112_06165.
D-Allose 6-phosphate <=> D-Allulose 6-phosphate (R09030, EC 5.3.1.6). Catalysed by ribose 5-phosphate isomerase B: HPSH112_04160.
Selenophosphoric acid <=> L-Selenocysteinyl-tRNA(Sec). L-Seryl-tRNA(Sec) + Selenophosphoric acid <=> L-Selenocysteinyl-tRNA(Sec) + Orthophosphate (R08219, EC 2.9.1.1). Catalysed by L-seryl-tRNA(Ser) seleniumtransferase: HPSH112_07660.
Linoleate <=> Phosphatidylcholine. Phosphatidylcholine + H2O <=> 1-Acyl-sn-glycero-3-phosphocholine + Linoleate (R07064, EC 3.1.1.4). Catalysed by phospholipase A1/A2: HPSH112_04550.
Glutaminyl-tRNA <=> L-Glutamyl-tRNA(Gln). Glutaminyl-tRNA + L-Glutamate + Orthophosphate + ADP <=> L-Glutamyl-tRNA(Gln) + L-Glutamine + ATP + H2O (R03905, EC 6.3.5.7). Catalysed by aspartyl-tRNA(Asn)/glutamyl-tRNA(Gln) amidotransferase subunit A: gatA (HPSH112_02835); aspartyl-tRNA(Asn)/glutamyl-tRNA(Gln) amidotransferase subunit B: gatB (HPSH112_03720); aspartyl-tRNA(Asn)/glutamyl-tRNA(Gln) amidotransferase subunit C: gatC (HPSH112_05060).
L-Glutamyl-tRNA(Gln) <=> L-Glutamate. ATP + L-Glutamate + tRNA(Gln) <=> AMP + Diphosphate + L-Glutamyl-tRNA(Gln) (R03651, EC 6.1.1.24). Catalysed by nondiscriminating glutamyl-tRNA synthetase: HPSH112_03800.
2',3'-Cyclic CMP <=> 3'-CMP. 2',3'-Cyclic CMP + H2O <=> 3'-CMP (R03929, EC 3.1.4.16). Catalysed by 2',3'-cyclic-nucleotide 2'-phosphodiesterase / 3'-nucleotidase: HPSH112_00500.
3'-CMP <=> Cytidine. 3'-CMP + H2O <=> Cytidine + Orthophosphate (R02370, EC 3.1.3.6). Catalysed by 2',3'-cyclic-nucleotide 2'-phosphodiesterase / 3'-nucleotidase: HPSH112_00500; 5'/3'-nucleotidase: surE.
L-Selenocystathionine <=> Selenohomocysteine. L-Selenocystathionine + H2O <=> Selenohomocysteine + Ammonia + Pyruvate (R04941, EC 4.4.1.13). Catalysed by cysteine-S-conjugate beta-lyase: HPSH112_00510.
L-Selenomethionine <=> Selenomethionyl-tRNA(Met). ATP + L-Selenomethionine + tRNA(Met) <=> AMP + Diphosphate + Selenomethionyl-tRNA(Met) (R04773, EC 6.1.1.10). Catalysed by methionyl-tRNA synthetase: HPSH112_05150.
2',3'-Cyclic GMP <=> Guanosine 3'-phosphate. 2',3'-Cyclic GMP + H2O <=> Guanosine 3'-phosphate (R05135, EC 3.1.4.16). Catalysed by 2',3'-cyclic-nucleotide 2'-phosphodiesterase / 3'-nucleotidase: HPSH112_00500.
Guanosine 3'-phosphate <=> Guanosine. Guanosine 3'-phosphate + H2O <=> Guanosine + Orthophosphate (R02148, EC 3.1.3.6). Catalysed by 2',3'-cyclic-nucleotide 2'-phosphodiesterase / 3'-nucleotidase: HPSH112_00500; 5'/3'-nucleotidase: surE.
1-(1-Alkenyl)-sn-glycero-3-phosphoethanolamine <=> O-1-Alk-1-enyl-2-acyl-sn-glycero-3-phosphoethanolamine. O-1-Alk-1-enyl-2-acyl-sn-glycero-3-phosphoethanolamine + H2O <=> 1-(1-Alkenyl)-sn-glycero-3-phosphoethanolamine + Carboxylate (R07379, EC 3.1.1.4). Catalysed by phospholipase A1/A2: HPSH112_04550.
L-Allothreonine <=> L-2-Amino-3-oxobutanoic acid. L-Allothreonine + NADP+ <=> L-2-Amino-3-oxobutanoic acid + NADPH + H+ (R10851, EC 1.1.1.381). Catalysed by 3-hydroxy acid dehydrogenase / malonic semialdehyde reductase: HPSH112_05425.
(S)-2-Aminobutanoate <=> 2-Oxobutanoate. (S)-2-Aminobutanoate + 2-Oxoglutarate <=> 2-Oxobutanoate + L-Glutamate (R10991, EC 2.6.1.42). Catalysed by branched-chain amino acid aminotransferase: HPSH112_07435.
H. pylori KDO2-lipid IVA <=> Stearoyl-KDO2-lipid IVA. Octadecanoyl-[acyl-carrier protein] + H. pylori KDO2-lipid IVA <=> Stearoyl-KDO2-lipid IVA + Acyl-carrier protein (R12193, EC 2.3.1.-). Catalysed by Kdo2-lipid IVA lauroyltransferase/acyltransferase: HPSH112_01700.
Stearoyl-KDO2-lipid IVA <=> H. pylori KDO2-lipid A. Tetradecanoyl-[acp] + Stearoyl-KDO2-lipid IVA <=> H. pylori KDO2-lipid A + Acyl-carrier protein (R12194, EC 2.3.1.-). Catalysed by Kdo2-lipid IVA 3' secondary acyltransferase: HPSH112_01650.
Acyl-[acyl-carrier protein] <=> Acyl phosphate. Acyl-[acyl-carrier protein] + Orthophosphate <=> Acyl phosphate + Acyl-carrier protein (R12240, EC 2.3.1.274). Catalysed by phosphate acyltransferase: HPSH112_01055.
Acyl-[acyl-carrier protein] + Malonyl-[acyl-carrier protein] <=> 3-Oxoacyl-[acyl-carrier protein] + CO2 + Acyl-carrier protein (R02768, EC 2.3.1.179). Catalysed by 3-oxoacyl-[acyl-carrier-protein] synthase II: HPSH112_04235.

Other genes on the map:
HPSH112_00700: cbb3-type cytochrome c oxidase subunit I [K00404; EC 7.1.1.9]
HPSH112_00705: cbb3-type cytochrome c oxidase subunit II [K00405]
HPSH112_00715: cytochrome c oxidase, cbb3-type, subunit III [K00406]
HPSH112_00710: cytochrome c oxidase, cbb3-type, CcoQ subunit [K00407]
HPSH112_07990: ubiquinol-cytochrome c reductase, iron-sulfur subunit [K00411; EC 7.1.1.8]
HPSH112_07995: ubiquinol cytochrome c oxidoreductase, cytochrome b subunit FbcH [K00412]
HPSH112_08000: ubiquinol cytochrome c oxidoreductase, cytochrome c1 subunit [K00413]
HPSH112_02845: F0F1 ATP synthase subunit A [K02108]
HPSH112_05630: F0F1 ATP synthase subunit B [K02109]
HPSH112_05635: F0F1 ATP synthase subunit B' [K02109]
HPSH112_06045: F0F1 ATP synthase subunit C [K02110]
HPSH112_05620: F0F1 ATP synthase subunit alpha [K02111; EC 7.1.2.2, 7.2.2.1]
HPSH112_05610: F0F1 ATP synthase subunit beta [K02112; EC 7.1.2.2, 7.2.2.1]
atpC (HPSH112_05605): F0F1 ATP synthase subunit epsilon [K02114]
HPSH112_05615: F0F1 ATP synthase subunit gamma [K02115]
HPSH112_01695: lipopolysaccharide heptosyltransferase-1 [K02841; EC 2.4.99.23]
HPSH112_05935: ADP-heptose--LPS heptosyltransferase II [K02843; EC 2.4.99.24]
HPSH112_02315: hypothetical protein [K02847; EC 2.4.99.26]
HPSH112_00780: putative lipopolysaccharide biosynthesis protein [K03279; EC 2.4.1.58]
HPSH112_07155: lipopolysaccharide 1,2-glucosyltransferase [K03279; EC 2.4.1.58]
HPSH112_08015: cell division protein [K03587; EC 3.4.16.4]
HPSH112_04035: penicillin-binding protein 1A [K05366; EC 2.4.99.28, 3.4.16.4]
HPSH112_08060: penicillin-binding protein 2 [K05515; EC 3.4.16.4]
HPSH112_06110: cytochrome c-553 [K08738]

Modules complete in this genome:
Cysteine biosynthesis, serine => cysteine (M00021)
Shikimate pathway, phosphoenolpyruvate + erythrose-4P => chorismate (M00022)
Tryptophan biosynthesis, chorismate => tryptophan (M00023)
Adenine ribonucleotide biosynthesis, IMP => ADP,ATP (M00049)
Guanine ribonucleotide biosynthesis, IMP => GDP,GTP (M00050)
Pyrimidine ribonucleotide biosynthesis, UMP => UDP/UTP,CDP/CTP (M00052)
Cytochrome c oxidase, cbb3-type (M00156)
Deoxyribonucleotide biosynthesis, ADP/GDP/CDP/UDP => dATP/dGTP/dCTP/dUTP (M00053)
CMP-KDO biosynthesis, ribulose-5P => CMP-KDO (M00063)
ADP-LDmanHep biosynthesis, sedoheptulose-7P => ADP-LDmanHep (M00064)
NADH:quinone oxidoreductase, prokaryotes (M00144)
Citrate cycle, first carbon oxidation, oxaloacetate => 2-oxoglutarate (M00010)
PRPP biosynthesis, ribose-5P => PRPP (M00005)
Pentose phosphate pathway, non-oxidative phase, fructose-6P => ribose-5P (M00007)
Entner-Doudoroff pathway, glucose-6P => glyceraldehyde-3P + pyruvate (M00008)
Threonine biosynthesis, aspartate => homoserine => threonine (M00018)
Coenzyme A biosynthesis, pantothenate => CoA (M00120)
Heme biosynthesis, plants and bacteria, glutamate => heme (M00121)
Biotin biosynthesis, pimeloyl-ACP/CoA => biotin (M00123)
Cytochrome bc1 complex respiratory unit (M00151)
UDP-Glc biosynthesis, Glc => UDP-Glc (M00549)
F-type ATPase, prokaryotes and chloroplasts (M00157)
Fatty acid biosynthesis, initiation (M00082)
Fatty acid biosynthesis, elongation (M00083)
Pyruvate oxidation, pyruvate => acetyl-CoA (M00307)
Phosphatidylethanolamine (PE) biosynthesis, PA => PS => PE (M00093)
KDO2-lipid A biosynthesis, Raetz pathway, non-LpxL-LpxM type (M00866)
KDO2-lipid A modification pathway (M00867)
Molybdenum cofactor biosynthesis, GTP => molybdenum cofactor (M00880)
Menaquinone biosynthesis, modified futalosine pathway (M00931)
Pyrimidine deoxyribonucleotide biosynthesis, UDP => dTTP (M00938)
Proline degradation, proline => glutamate (M00970)
UDP-GlcNAc biosynthesis, prokaryotes, Fru-6P => UDP-GlcNAc (M00909)
Thiamine salvage pathway, HMP/HET => TMP (M00899)
UDP-MurNAc biosynthesis, Fru-6P => UDP-MurNAc (M00995)
GDP-L-Fuc biosynthesis, GDP-Man => GDP-L-Fuc (M01016)
PreQ1 biosynthesis, GTP => 7-Aminomethyl-7-deazaguanine (M00988)
CMP-Pse5Ac7Ac biosynthesis, UDP-GlcNAc => CMP-Pse5Ac7Ac (M01007)

Related pathways:
Glycolysis / Gluconeogenesis; Citrate cycle (TCA cycle); Pentose phosphate pathway; Pentose and glucuronate interconversions; Fructose and mannose metabolism; Galactose metabolism; Fatty acid biosynthesis; Fatty acid degradation; Mycolic acid biosynthesis; Secondary bile acid biosynthesis; Ubiquinone and other terpenoid-quinone biosynthesis; Oxidative phosphorylation; Arginine biosynthesis; Purine metabolism; Pyrimidine metabolism; Alanine, aspartate and glutamate metabolism; Glycine, serine and threonine metabolism; Monobactam biosynthesis; Cysteine and methionine metabolism; Valine, leucine and isoleucine degradation; Valine, leucine and isoleucine biosynthesis; Lysine biosynthesis; Arginine and proline metabolism; Phenylalanine metabolism; Benzoate degradation; Tryptophan metabolism; Phenylalanine, tyrosine and tryptophan biosynthesis; Novobiocin biosynthesis; beta-Alanine metabolism; Taurine and hypotaurine metabolism; Selenocompound metabolism; Cyanoamino acid metabolism; D-Amino acid metabolism; Glutathione metabolism; Starch and sucrose metabolism; Amino sugar and nucleotide sugar metabolism; Streptomycin biosynthesis; Lipopolysaccharide biosynthesis; O-Antigen nucleotide sugar biosynthesis; O-Antigen repeat unit biosynthesis; Exopolysaccharide biosynthesis; Peptidoglycan biosynthesis; Teichoic acid biosynthesis; Glycerolipid metabolism; Glycerophospholipid metabolism; Ether lipid metabolism; alpha-Linolenic acid metabolism; Pyruvate metabolism; Aminobenzoate degradation; Glyoxylate and dicarboxylate metabolism; Propanoate metabolism; Styrene degradation; Butanoate metabolism; One carbon pool by folate; Methane metabolism; Carbon fixation by Calvin cycle; Other carbon fixation pathways; Thiamine metabolism; Riboflavin metabolism; Vitamin B6 metabolism; Nicotinate and nicotinamide metabolism; Pantothenate and CoA biosynthesis; Biotin metabolism; Folate biosynthesis; Porphyrin metabolism; Terpenoid backbone biosynthesis; Nitrogen metabolism; Sulfur metabolism; Biosynthesis of various plant secondary metabolites
